A KEGG organism pathway
Organism: Pyrenophora teres (Eukaryotes > Fungi > Ascomycetes > Dothideomycetes) (part 3 of 3)
Genes are placed on KEGG's reference pathway by orthology. The organism may not use every step.

[Further reactions]
L-Ornithine <=> L-Glutamate 5-semialdehyde. L-Ornithine + 2-Oxoglutarate <=> L-Glutamate 5-semialdehyde + L-Glutamate (R00667, EC 2.6.1.13). Catalysed by ornithine--oxo-acid transaminase: PTT_14139.
L-Glutamate 5-semialdehyde <=> L-Glutamyl 5-phosphate. L-Glutamate 5-semialdehyde + Orthophosphate + NADP+ <=> L-Glutamyl 5-phosphate + NADPH + H+ (R03313, EC 1.2.1.41). Catalysed by glutamate-5-semialdehyde dehydrogenase: PTT_18784.
N-Acetyl-L-glutamate 5-semialdehyde <=> N-Acetyl-L-glutamate 5-phosphate. N-Acetyl-L-glutamate 5-semialdehyde + Orthophosphate + NADP+ <=> N-Acetyl-L-glutamate 5-phosphate + NADPH + H+ (R03443, EC 1.2.1.38). Catalysed by N-acetyl-gamma-glutamyl-phosphate reductase / acetylglutamate kinase: PTT_11119.
L-Ornithine <=> Putrescine. L-Ornithine <=> Putrescine + CO2 (R00670, EC 4.1.1.17). Catalysed by ornithine decarboxylase: PTT_20120.
N-Methylputrescine <=> 1-Methylpyrrolinium. N-Methylputrescine + Oxygen + H+ <=> 1-Methylpyrrolinium + Hydrogen peroxide + Ammonia (R04027, EC 1.4.3.21). Catalysed by primary-amine oxidase: PTT_08184, PTT_09107, PTT_10091, PTT_12464.
S-Adenosylmethioninamine + Putrescine <=> Spermidine. S-Adenosylmethioninamine + Putrescine <=> 5'-Methylthioadenosine + Spermidine (R01920, EC 2.5.1.16). Catalysed by spermidine synthase: PTT_03586.
sn-Glycerol 3-phosphate <=> Glycerone phosphate. sn-Glycerol 3-phosphate + NAD+ <=> Glycerone phosphate + NADH + H+ (R00842, EC 1.1.1.8). Catalysed by glycerol-3-phosphate dehydrogenase (NAD+): PTT_06868.
sn-Glycerol 3-phosphate <=> Glycerone phosphate. sn-Glycerol 3-phosphate + FAD <=> Glycerone phosphate + FADH2 (R00848, EC 1.1.5.3). Catalysed by glycerol-3-phosphate dehydrogenase: PTT_12733.
sn-Glycerol 3-phosphate <=> 1-Acyl-sn-glycerol 3-phosphate. sn-Glycerol 3-phosphate + Acyl-CoA <=> 1-Acyl-sn-glycerol 3-phosphate + CoA (R00851, EC 2.3.1.15). Catalysed by glycerol-3-phosphate O-acyltransferase / dihydroxyacetone phosphate acyltransferase: PTT_06646.
D-Ribulose 5-phosphate <=> D-Xylulose 5-phosphate (R01529, EC 5.1.3.1). Catalysed by ribulose-phosphate 3-epimerase: PTT_11244.
4-Hydroxy-3-polyprenylbenzoate <=> 3,4-Dihydroxy-5-polyprenylbenzoate. 4-Hydroxy-3-polyprenylbenzoate + 2 Reduced [2Fe-2S] ferredoxin + Oxygen + 2 H+ <=> 3,4-Dihydroxy-5-polyprenylbenzoate + 2 Oxidized [2Fe-2S] ferredoxin + H2O (R08770, EC 1.14.15.45). Catalysed by 4-hydroxy-3-polyprenylbenzoate 5-hydroxylase / 2-methoxy-6-polyprenylphenol 4-hydroxylase: PTT_09914.
3,4-Dihydroxy-5-polyprenylbenzoate <=> 3-Methoxy-4-hydroxy-5-polyprenylbenzoate. 3,4-Dihydroxy-5-polyprenylbenzoate + S-Adenosyl-L-methionine <=> 3-Methoxy-4-hydroxy-5-polyprenylbenzoate + S-Adenosyl-L-homocysteine (R08771, EC 2.1.1.114). Catalysed by polyprenyldihydroxybenzoate methyltransferase / 3-demethylubiquinol 3-O-methyltransferase: PTT_06944.
3-Methoxy-4-hydroxy-5-polyprenylbenzoate <=> 2-Polyprenyl-6-methoxyphenol. 3-Methoxy-4-hydroxy-5-polyprenylbenzoate <=> 2-Polyprenyl-6-methoxyphenol + CO2 (R08772, EC 4.1.1.130). Catalysed by 4-hydroxy-3-methoxy-5-polyprenylbenzoate decarboxylase: PTT_09526.
2-Polyprenyl-6-methoxyphenol <=> 2-Polyprenyl-6-methoxy-1,4-benzoquinone. 2-Polyprenyl-6-methoxyphenol + Oxygen <=> 2-Polyprenyl-6-methoxy-1,4-benzoquinone + H2O (R08773, EC 1.14.13.-). Catalysed by 4-hydroxy-3-polyprenylbenzoate 5-hydroxylase / 2-methoxy-6-polyprenylphenol 4-hydroxylase: PTT_09914.
2-Polyprenyl-6-methoxy-1,4-benzoquinone <=> 2-Polyprenyl-3-methyl-6-methoxy-1,4-benzoquinone. 2-Polyprenyl-6-methoxy-1,4-benzoquinone + S-Adenosyl-L-methionine <=> 2-Polyprenyl-3-methyl-6-methoxy-1,4-benzoquinone + S-Adenosyl-L-homocysteine (R08774). Catalysed by 2-methoxy-6-polyprenyl-1,4-benzoquinol methylase: PTT_01850.
2-Polyprenyl-3-methyl-6-methoxy-1,4-benzoquinone <=> 2-Polyprenyl-3-methyl-5-hydroxy-6-methoxy-1,4-benzoquinone. 2-Polyprenyl-3-methyl-6-methoxy-1,4-benzoquinone + Reduced acceptor + Oxygen <=> 2-Polyprenyl-3-methyl-5-hydroxy-6-methoxy-1,4-benzoquinone + Acceptor + H2O (R08775, EC 1.14.13.-). Catalysed by 3-demethoxyubiquinol 3-hydroxylase: PTT_06766.
2-Polyprenyl-3-methyl-5-hydroxy-6-methoxy-1,4-benzoquinone <=> Ubiquinone. 2-Polyprenyl-3-methyl-5-hydroxy-6-methoxy-1,4-benzoquinone + S-Adenosyl-L-methionine <=> Ubiquinone + S-Adenosyl-L-homocysteine (R08781, EC 2.1.1.64). Catalysed by polyprenyldihydroxybenzoate methyltransferase / 3-demethylubiquinol 3-O-methyltransferase: PTT_06944.
2-Polyprenyl-3-methyl-6-methoxy-1,4-benzoquinone <=> 2-Polyprenyl-3-methyl-5-hydroxy-6-methoxy-1,4-benzoquinone. 2-Polyprenyl-3-methyl-6-methoxy-1,4-benzoquinone + NADH + Oxygen <=> 2-Polyprenyl-3-methyl-5-hydroxy-6-methoxy-1,4-benzoquinone + NAD+ + H2O (R13408, EC 1.14.13.253). Catalysed by 3-demethoxyubiquinone 3-hydroxylase (NADH): PTT_06766.
D-Fructose 6-phosphate <=> D-Fructose 1,6-bisphosphate. ATP + D-Fructose 6-phosphate <=> ADP + D-Fructose 1,6-bisphosphate (R00756, EC 2.7.1.11). Catalysed by 6-phosphofructokinase 1: PTT_14581.
D-Fructose 1,6-bisphosphate <=> Glycerone phosphate + D-Glyceraldehyde 3-phosphate (R01068, EC 4.1.2.13). Catalysed by fructose-bisphosphate aldolase, class II: PTT_07562, PTT_12279, PTT_13327.
D-Glyceraldehyde 3-phosphate <=> Glycerone phosphate (R01015, EC 5.3.1.1). Catalysed by triosephosphate isomerase (TIM): PTT_09480, PTT_15400.
D-Glyceraldehyde 3-phosphate <=> 3-Phospho-D-glyceroyl phosphate. D-Glyceraldehyde 3-phosphate + Orthophosphate + NAD+ <=> 3-Phospho-D-glyceroyl phosphate + NADH + H+ (R01061, EC 1.2.1.12). Catalysed by glyceraldehyde 3-phosphate dehydrogenase (phosphorylating): PTT_13890.
D-Glyceraldehyde 3-phosphate + D-Fructose 6-phosphate <=> D-Erythrose 4-phosphate + D-Xylulose 5-phosphate. D-Fructose 6-phosphate + D-Glyceraldehyde 3-phosphate <=> D-Erythrose 4-phosphate + D-Xylulose 5-phosphate (R01067, EC 2.2.1.1). Catalysed by transketolase: PTT_09675.
D-Glyceraldehyde 3-phosphate + Sedoheptulose 7-phosphate <=> D-Xylulose 5-phosphate + D-Ribose 5-phosphate. Sedoheptulose 7-phosphate + D-Glyceraldehyde 3-phosphate <=> D-Ribose 5-phosphate + D-Xylulose 5-phosphate (R01641, EC 2.2.1.1). Catalysed by transketolase: PTT_09675.
D-Ribose 5-phosphate <=> 5-Phospho-alpha-D-ribose 1-diphosphate. ATP + D-Ribose 5-phosphate <=> AMP + 5-Phospho-alpha-D-ribose 1-diphosphate (R01049, EC 2.7.6.1). Catalysed by ribose-phosphate pyrophosphokinase: PTT_06659, PTT_10958, PTT_19418.
D-Ribose 5-phosphate <=> D-Ribulose 5-phosphate (R01056, EC 5.3.1.6). Catalysed by ribose 5-phosphate isomerase A: PTT_14921; ribose 5-phosphate isomerase B: PTT_19559.
D-Glyceraldehyde 3-phosphate + Sedoheptulose 7-phosphate <=> D-Erythrose 4-phosphate + D-Fructose 6-phosphate. Sedoheptulose 7-phosphate + D-Glyceraldehyde 3-phosphate <=> D-Erythrose 4-phosphate + D-Fructose 6-phosphate (R08575, EC 2.2.1.2). Catalysed by transaldolase: PTT_08465.
D-Fructose 6-phosphate <=> D-Fructose 1,6-bisphosphate. D-Fructose 1,6-bisphosphate + H2O <=> D-Fructose 6-phosphate + Orthophosphate (R00762, EC 3.1.3.11). Catalysed by fructose-1,6-bisphosphatase I: PTT_07091.
L-2-Aminoadipate <=> 2-Oxoadipate. L-2-Aminoadipate + 2-Oxoglutarate <=> 2-Oxoadipate + L-Glutamate (R01939, EC 2.6.1.39). Catalysed by aromatic amino acid aminotransferase I / 2-aminoadipate transaminase: PTT_08476.
2-Oxoadipate <=> Glutaryl-CoA. 2-Oxoadipate + CoA + NAD+ <=> Glutaryl-CoA + CO2 + NADH + H+ (R01933, EC 1.2.1.-). Catalysed by dihydrolipoyl dehydrogenase: PTT_17931; 2-oxoglutarate dehydrogenase E2 component (dihydrolipoamide succinyltransferase): PTT_17481.
Glutaryl-CoA <=> Crotonoyl-CoA. Glutaryl-CoA + Electron-transferring flavoprotein <=> Crotonoyl-CoA + Reduced electron-transferring flavoprotein + CO2 (R02488, EC 1.3.8.6). Catalysed by glutaryl-CoA dehydrogenase: PTT_07068.
L-2-Aminoadipate <=> L-2-Aminoadipate adenylate. L-2-Aminoadipate + ATP <=> L-2-Aminoadipate adenylate + Diphosphate (R03098, EC 1.2.1.95). Catalysed by L-2-aminoadipate reductase: PTT_09387.
L-2-Aminoadipate adenylate <=> alpha-Aminoadipoyl-S-acyl enzyme. L-2-Aminoadipate adenylate + Holo-Lys2 <=> alpha-Aminoadipoyl-S-acyl enzyme + AMP (R04863, EC 1.2.1.95). Catalysed by L-2-aminoadipate reductase: PTT_09387.
alpha-Aminoadipoyl-S-acyl enzyme <=> L-2-Aminoadipate 6-semialdehyde. alpha-Aminoadipoyl-S-acyl enzyme + NADPH + H+ <=> L-2-Aminoadipate 6-semialdehyde + Holo-Lys2 + NADP+ (R04390, EC 1.2.1.95). Catalysed by L-2-aminoadipate reductase: PTT_09387.
N6-(L-1,3-Dicarboxypropyl)-L-lysine <=> L-Lysine. N6-(L-1,3-Dicarboxypropyl)-L-lysine + NAD+ + H2O <=> L-Lysine + 2-Oxoglutarate + NADH + H+ (R00715, EC 1.5.1.7). Catalysed by saccharopine dehydrogenase (NAD+, L-lysine forming): PTT_12058.
L-2-Aminoadipate 6-semialdehyde <=> N6-(L-1,3-Dicarboxypropyl)-L-lysine. N6-(L-1,3-Dicarboxypropyl)-L-lysine + NADP+ + H2O <=> L-Glutamate + L-2-Aminoadipate 6-semialdehyde + NADPH + H+ (R02315, EC 1.5.1.10). Catalysed by saccharopine dehydrogenase (NADP+, L-glutamate forming): PTT_10655.
Cephalosporin C <=> (7R)-7-(5-Carboxy-5-oxopentanoyl)aminocephalosporinate. Cephalosporin C + H2O + Oxygen <=> (7R)-7-(5-Carboxy-5-oxopentanoyl)aminocephalosporinate + Ammonia + Hydrogen peroxide (R07400, EC 1.4.3.3). Catalysed by D-amino-acid oxidase: PTT_15550, PTT_17007.
S-Adenosyl-L-methionine <=> S-Adenosylmethioninamine. S-Adenosyl-L-methionine + H+ <=> S-Adenosylmethioninamine + CO2 (R00178, EC 4.1.1.50). Catalysed by S-adenosylmethionine decarboxylase: PTT_20361.
L-Arginine <=> Urea + L-Ornithine. L-Arginine + H2O <=> L-Ornithine + Urea (R00551, EC 3.5.3.1). Catalysed by arginase: PTT_06494, PTT_14684.
Urea <=> Urea-1-carboxylate. ATP + Urea + HCO3- <=> ADP + Orthophosphate + Urea-1-carboxylate (R00774, EC 6.3.4.6). Catalysed by urea/guanidine carboxylase: PTT_09186.
Prephenate <=> 3-(4-Hydroxyphenyl)pyruvate. Prephenate + NADP+ <=> 3-(4-Hydroxyphenyl)pyruvate + CO2 + NADPH + H+ (R01730, EC 1.3.1.13). Catalysed by prephenate dehydrogenase (NADP+): PTT_08159.
Isocitrate <=> 2-Oxoglutarate. Isocitrate + NAD+ <=> 2-Oxoglutarate + CO2 + NADH + H+ (R00709, EC 1.1.1.41). Catalysed by isocitrate dehydrogenase (NAD+): PTT_16305, PTT_19621.
Isocitrate <=> Oxalosuccinate. Isocitrate + NADP+ <=> Oxalosuccinate + NADPH + H+ (R01899, EC 1.1.1.42). Catalysed by isocitrate dehydrogenase: PTT_07502.
Oxalosuccinate <=> 2-Oxoglutarate. Oxalosuccinate <=> 2-Oxoglutarate + CO2 (R00268, EC 1.1.1.42). Catalysed by isocitrate dehydrogenase: PTT_07502.
(S)-Malate <=> Fumarate. (S)-Malate <=> Fumarate + H2O (R01082, EC 4.2.1.2). Catalysed by fumarate hydratase, class II: PTT_14232.
D-Glucose 1-phosphate <=> ADP-glucose. ADP-glucose + H2O <=> AMP + D-Glucose 1-phosphate (R00951, EC 3.6.1.21). Catalysed by ADP-sugar diphosphatase: PTT_10040, PTT_20075.
D-Glucose 1-phosphate <=> alpha-D-Glucose 6-phosphate (R00959, EC 5.4.2.2). Catalysed by phosphoglucomutase: PTT_11185, PTT_11268.
alpha-D-Glucose 6-phosphate <=> beta-D-Glucose 6-phosphate (R02739, EC 5.1.3.15, 5.3.1.9). Catalysed by glucose-6-phosphate 1-epimerase: PTT_09598; glucose-6-phosphate isomerase: PTT_15540.
beta-D-Glucose 6-phosphate <=> D-Glucono-1,5-lactone 6-phosphate. beta-D-Glucose 6-phosphate + NADP+ <=> D-Glucono-1,5-lactone 6-phosphate + NADPH + H+ (R02736, EC 1.1.1.363, 1.1.1.49). Catalysed by glucose-6-phosphate 1-dehydrogenase: PTT_19468.
D-Glucono-1,5-lactone 6-phosphate <=> 6-Phospho-D-gluconate. D-Glucono-1,5-lactone 6-phosphate + H2O <=> 6-Phospho-D-gluconate (R02035, EC 3.1.1.31). Catalysed by 6-phosphogluconolactonase: PTT_19121.
6-Phospho-D-gluconate <=> D-Ribulose 5-phosphate. 6-Phospho-D-gluconate + NADP+ <=> D-Ribulose 5-phosphate + CO2 + NADPH + H+ (R01528, EC 1.1.1.44). Catalysed by 6-phosphogluconate dehydrogenase: PTT_13680, PTT_19514.
6-Phospho-D-gluconate <=> D-Ribulose 5-phosphate. 6-Phospho-D-gluconate + NAD+ <=> D-Ribulose 5-phosphate + CO2 + NADH + H+ (R10221, EC 1.1.1.343). Catalysed by 6-phosphogluconate dehydrogenase: PTT_13680, PTT_19514.
beta-D-Glucose 6-phosphate <=> D-Glucono-1,5-lactone 6-phosphate. beta-D-Glucose 6-phosphate + NAD+ <=> D-Glucono-1,5-lactone 6-phosphate + NADH + H+ (R10907, EC 1.1.1.363). Catalysed by glucose-6-phosphate 1-dehydrogenase: PTT_19468.
alpha-D-Glucose 6-phosphate <=> beta-D-Fructose 6-phosphate (R02740, EC 5.3.1.9). Catalysed by glucose-6-phosphate isomerase: PTT_15540.
alpha-D-Glucose 6-phosphate <=> D-Fructose 6-phosphate (R13199, EC 5.3.1.9). Catalysed by glucose-6-phosphate isomerase: PTT_15540.
D-Glucose 1-phosphate <=> D-Glucose 6-phosphate (R08639, EC 5.4.2.2). Catalysed by phosphoglucomutase: PTT_11185, PTT_11268.
D-Glucose 6-phosphate <=> D-Glucose. ATP + D-Glucose <=> ADP + D-Glucose 6-phosphate (R00299, EC 2.7.1.1). Catalysed by hexokinase: PTT_00408, PTT_04454, PTT_09776, PTT_18777.
D-Glucono-1,5-lactone <=> D-Gluconic acid. D-Glucono-1,5-lactone + H2O <=> D-Gluconic acid (R01519, EC 3.1.1.17). Catalysed by gluconolactonase: PTT_07298, PTT_09334, PTT_18952.
D-Gluconic acid <=> 6-Phospho-D-gluconate. ATP + D-Gluconic acid <=> ADP + 6-Phospho-D-gluconate (R01737, EC 2.7.1.12). Catalysed by gluconokinase: PTT_08936.
D-Glucose 6-phosphate <=> D-Fructose 6-phosphate (R00771, EC 5.3.1.9). Catalysed by glucose-6-phosphate isomerase: PTT_15540.
D-Glucose 6-phosphate <=> 1D-myo-Inositol 3-phosphate (R07324, EC 5.5.1.4). Catalysed by myo-inositol-1-phosphate synthase: PTT_10671.
1D-myo-Inositol 3-phosphate <=> myo-Inositol. 1D-myo-Inositol 3-phosphate + H2O <=> myo-Inositol + Orthophosphate (R01187, EC 3.1.3.25). Catalysed by myo-inositol-1(or 4)-monophosphatase: PTT_10794, PTT_15052, PTT_17952.
myo-Inositol <=> 2,4,6/3,5-Pentahydroxycyclohexanone. myo-Inositol + NAD+ <=> 2,4,6/3,5-Pentahydroxycyclohexanone + NADH + H+ (R01183, EC 1.1.1.18). Catalysed by myo-inositol 2-dehydrogenase / D-chiro-inositol 1-dehydrogenase: PTT_19222.
Starch <=> D-Glucose 1-phosphate. Starch + Orthophosphate <=> Amylose + D-Glucose 1-phosphate (R02111, EC 2.4.1.1). Catalysed by glycogen phosphorylase: PTT_10949; glycogen debranching enzyme: PTT_07191.
Starch <=> Maltose + Dextrin. Starch <=> Dextrin + Maltose (R02112, EC 3.2.1.1). Catalysed by alpha-amylase: PTT_14494, PTT_16448.
Maltodextrin <=> Maltose. Maltodextrin + H2O <=> Maltose (R11262, EC 3.2.1.1). Catalysed by alpha-amylase: PTT_14494, PTT_16448.
alpha,alpha-Trehalose <=> D-Glucose. alpha,alpha-Trehalose + H2O <=> 2 D-Glucose (R00010, EC 3.2.1.28). Catalysed by alpha,alpha-trehalase: PTT_10244, PTT_18757; alpha,alpha-trehalase: PTT_15225.
L-Homoserine <=> O-Succinyl-L-homoserine. Succinyl-CoA + L-Homoserine <=> CoA + O-Succinyl-L-homoserine (R01777, EC 2.3.1.46). Catalysed by homoserine O-acetyltransferase/O-succinyltransferase: PTT_06902.
O-Succinyl-L-homoserine <=> Succinate + L-Cystathionine. O-Succinyl-L-homoserine + L-Cysteine <=> L-Cystathionine + Succinate (R03260, EC 2.5.1.48). Catalysed by cystathionine gamma-synthase: PTT_17476.
Succinate <=> Succinyl-CoA. GTP + Succinate + CoA <=> GDP + Orthophosphate + Succinyl-CoA (R00432, EC 6.2.1.4). Catalysed by succinyl-CoA synthetase alpha subunit: PTT_09097, PTT_17669; succinyl-CoA synthetase beta subunit: PTT_19429.
Succinate <=> Succinyl-CoA. ITP + Succinate + CoA <=> IDP + Orthophosphate + Succinyl-CoA (R00727, EC 6.2.1.4). Catalysed by succinyl-CoA synthetase alpha subunit: PTT_09097, PTT_17669; succinyl-CoA synthetase beta subunit: PTT_19429.
Succinate <=> Fumarate. Quinone + Succinate <=> Hydroquinone + Fumarate (R02164, EC 1.3.5.1). Catalysed by succinate dehydrogenase (ubiquinone) flavoprotein subunit: PTT_03506, PTT_15756; succinate dehydrogenase (ubiquinone) iron-sulfur subunit: PTT_14436; succinate dehydrogenase (ubiquinone) cytochrome b560 subunit: PTT_14754; succinate dehydrogenase (ubiquinone) membrane anchor subunit: PTT_07579.
L-Threonine <=> Glycine. L-Threonine <=> Glycine + Acetaldehyde (R00751, EC 4.1.2.48). Catalysed by threonine aldolase: PTT_07482, PTT_09245.
L-Threonine <=> 2-Oxobutanoate. L-Threonine <=> 2-Oxobutanoate + Ammonia (R00996, EC 4.3.1.19). Catalysed by threonine dehydratase: PTT_07411, PTT_08434, PTT_10000, PTT_13863, PTT_13867; L-serine/L-threonine ammonia-lyase: PTT_14554.
Fe-coproporphyrin III <=> Coproporphyrin III. Fe-coproporphyrin III + 2 H+ <=> Coproporphyrin III + Fe2+ (R11329, EC 4.99.1.9). Catalysed by protoporphyrin/coproporphyrin ferrochelatase: PTT_12163.
Aminofructose 6-phosphate <=> Iminoerythrose 4-phosphate. Aminofructose 6-phosphate + D-Ribose 5-phosphate <=> Iminoerythrose 4-phosphate + Sedoheptulose 7-phosphate (R06590, EC 2.2.1.1). Catalysed by transketolase: PTT_09675.
Cadaverine <=> 5-Aminopentanal. Cadaverine + H2O + Oxygen <=> 5-Aminopentanal + Ammonia + Hydrogen peroxide (R06740, EC 1.4.3.21). Catalysed by primary-amine oxidase: PTT_08184, PTT_09107, PTT_10091, PTT_12464.
AMP <=> ADP. ADP + H2O <=> AMP + Orthophosphate (R00122, EC 3.6.1.5). Catalysed by Golgi apyrase: PTT_04005.
AMP <=> ADP. ATP + AMP <=> 2 ADP (R00127, EC 2.7.4.3). Catalysed by adenylate kinase: PTT_08690; adenylate kinase: PTT_19473.
AMP <=> IMP. AMP + H2O <=> IMP + Ammonia (R00181, EC 3.5.4.6). Catalysed by AMP deaminase: PTT_06992.
IMP <=> 1-(5'-Phosphoribosyl)-5-formamido-4-imidazolecarboxamide. IMP + H2O <=> 1-(5'-Phosphoribosyl)-5-formamido-4-imidazolecarboxamide (R01127, EC 3.5.4.10). Catalysed by phosphoribosylaminoimidazolecarboxamide formyltransferase / IMP cyclohydrolase: PTT_08694.
IMP <=> Xanthosine 5'-phosphate. IMP + NAD+ + H2O <=> Xanthosine 5'-phosphate + NADH + H+ (R01130, EC 1.1.1.205). Catalysed by IMP dehydrogenase: PTT_16197.
Xanthosine 5'-phosphate <=> Xanthosine. Xanthosine 5'-phosphate + H2O <=> Xanthosine + Orthophosphate (R02719, EC 3.1.3.5). Catalysed by 5'/3'-nucleotidase: PTT_06828.
Xanthosine <=> Xanthine. Xanthosine + Orthophosphate <=> Xanthine + alpha-D-Ribose 1-phosphate (R02297, EC 2.4.2.1). Catalysed by purine-nucleoside phosphorylase: PTT_04392.
AMP <=> ADP. Nucleoside triphosphate + AMP <=> NDP + ADP (R00333, EC 2.7.4.10). Catalysed by nucleoside-triphosphate--adenylate kinase: PTT_09257.
L-Asparagine <=> L-Aspartate. L-Asparagine + H2O <=> L-Aspartate + Ammonia (R00485, EC 3.5.1.1). Catalysed by L-asparaginase: PTT_17766, PTT_19306, PTT_20248.
Sulfate <=> Adenylyl sulfate. ATP + Sulfate <=> Diphosphate + Adenylyl sulfate (R00529, EC 2.7.7.4). Catalysed by sulfate adenylyltransferase: PTT_14204.
L-Asparagine <=> L-Aspartate. ATP + L-Aspartate + L-Glutamine + H2O <=> AMP + Diphosphate + L-Asparagine + L-Glutamate (R00578, EC 6.3.5.4). Catalysed by asparagine synthase (glutamine-hydrolysing): PTT_03632, PTT_15119.
N-Acetylornithine <=> L-Ornithine. N-Acetylornithine + H2O <=> Acetate + L-Ornithine (R00669, EC 3.5.1.16). Catalysed by acetylornithine deacetylase: PTT_00628, PTT_05644.
(S)-Lactate <=> Pyruvate. (S)-Lactate + NAD+ <=> Pyruvate + NADH + H+ (R00703, EC 1.1.1.27). Catalysed by L-lactate dehydrogenase: PTT_03427.
Ethanol <=> Acetaldehyde. Ethanol + NADP+ <=> Acetaldehyde + NADPH + H+ (R00746, EC 1.1.1.2). Catalysed by alcohol dehydrogenase (NADP+): PTT_00183, PTT_03159, PTT_11113, PTT_13040, PTT_19796.
Ethanol <=> Acetaldehyde. Ethanol + NAD+ <=> Acetaldehyde + NADH + H+ (R00754, EC 1.1.1.1). Catalysed by S-(hydroxymethyl)glutathione dehydrogenase / alcohol dehydrogenase: PTT_05481; alcohol dehydrogenase, propanol-preferring: PTT_05272, PTT_10213, PTT_15086, PTT_17745.
5-Phosphoribosylamine <=> 5-Phospho-alpha-D-ribose 1-diphosphate. 5-Phosphoribosylamine + Diphosphate + L-Glutamate <=> L-Glutamine + 5-Phospho-alpha-D-ribose 1-diphosphate + H2O (R01072, EC 2.4.2.14). Catalysed by amidophosphoribosyltransferase: PTT_09691.
L-Leucine <=> 4-Methyl-2-oxopentanoate. L-Leucine + 2-Oxoglutarate <=> 4-Methyl-2-oxopentanoate + L-Glutamate (R01090, EC 2.6.1.42). Catalysed by branched-chain amino acid aminotransferase: PTT_09354, PTT_09426, PTT_10816, PTT_11141, PTT_18041, PTT_19628.
Butanoyl-CoA <=> Crotonoyl-CoA. Butanoyl-CoA + FAD <=> FADH2 + Crotonoyl-CoA (R01175, EC 1.3.3.6, 1.3.8.7). Catalysed by acyl-CoA oxidase: PTT_03254, PTT_10761; acyl-CoA dehydrogenase: PTT_13756, PTT_15669, PTT_16712; short-chain 2-methylacyl-CoA dehydrogenase: PTT_00758.
alpha-D-Glucose <=> beta-D-Glucose (R01602, EC 5.1.3.3). Catalysed by aldose 1-epimerase: PTT_08771, PTT_16340, PTT_18604.
beta-D-Glucose <=> beta-D-Glucose 6-phosphate. ATP + beta-D-Glucose <=> ADP + beta-D-Glucose 6-phosphate (R01600, EC 2.7.1.1). Catalysed by hexokinase: PTT_00408, PTT_04454, PTT_09776, PTT_18777.
alpha-D-Glucose <=> alpha-D-Glucose 6-phosphate. ATP + alpha-D-Glucose <=> ADP + alpha-D-Glucose 6-phosphate (R01786, EC 2.7.1.1). Catalysed by hexokinase: PTT_00408, PTT_04454, PTT_09776, PTT_18777.
Homoisocitrate <=> 2-Oxoadipate. Homoisocitrate + NAD+ <=> 2-Oxoadipate + CO2 + NADH + H+ (R01934, EC 1.1.1.87). Catalysed by homoisocitrate dehydrogenase: PTT_19273.
2-Hexaprenyl-3-methyl-5-hydroxy-6-methoxy-1,4-benzoquinone <=> Ubiquinone-6. 2-Hexaprenyl-3-methyl-5-hydroxy-6-methoxy-1,4-benzoquinone + S-Adenosyl-L-methionine <=> Ubiquinone-6 + S-Adenosyl-L-homocysteine (R02175, EC 2.1.1.64). Catalysed by polyprenyldihydroxybenzoate methyltransferase / 3-demethylubiquinol 3-O-methyltransferase: PTT_06944.
N-Acetylornithine <=> N-Acetyl-L-glutamate 5-semialdehyde. N-Acetylornithine + 2-Oxoglutarate <=> N-Acetyl-L-glutamate 5-semialdehyde + L-Glutamate (R02283, EC 2.6.1.11). Catalysed by acetylornithine aminotransferase: PTT_09712.
Bilirubin <=> Biliverdin. 2 Bilirubin + Oxygen <=> 2 Biliverdin + 2 H2O (R02394, EC 1.3.3.5). Catalysed by bilirubin oxidase: PTT_02572, PTT_08864.
Prunasin <=> Mandelonitrile. Prunasin + H2O <=> Mandelonitrile + D-Glucose (R02558, EC 3.2.1.21). Catalysed by beta-glucosidase: PTT_12319; beta-glucosidase: PTT_06589, PTT_08572, PTT_09195, PTT_13037, PTT_14607, PTT_15244, PTT_15710, PTT_17365, PTT_19903.
Long-chain acyl-CoA <=> Long-chain fatty acid. Long-chain acyl-CoA + H2O <=> Long-chain fatty acid + CoA (R09450, EC 3.1.2.2). Catalysed by acyl-coenzyme A thioesterase THEM4: PTT_15054.
Prunasin <=> Amygdalin. Prunasin + D-Glucose <=> Amygdalin + H2O (R02985, EC 3.2.1.21). Catalysed by beta-glucosidase: PTT_12319; beta-glucosidase: PTT_06589, PTT_08572, PTT_09195, PTT_13037, PTT_14607, PTT_15244, PTT_15710, PTT_17365, PTT_19903.
(S)-3-Hydroxybutanoyl-CoA <=> Crotonoyl-CoA. (S)-3-Hydroxybutanoyl-CoA <=> Crotonoyl-CoA + H2O (R03026, EC 4.2.1.17). Catalysed by enoyl-CoA hydratase: PTT_07039, PTT_08706.
(S)-2-Methylbutanoyl-CoA <=> 2-Methylbut-2-enoyl-CoA. (S)-2-Methylbutanoyl-CoA + Acceptor <=> 2-Methylbut-2-enoyl-CoA + Reduced acceptor (R03172, EC 1.3.8.5, 1.3.8.7). Catalysed by acyl-CoA dehydrogenase: PTT_13756, PTT_15669, PTT_16712; short-chain 2-methylacyl-CoA dehydrogenase: PTT_00758.
Links (S)-2-Methylbutanoyl-CoA and CoA. (S)-2-Methylbutanoyl-CoA + Enzyme N6-(dihydrolipoyl)lysine <=> CoA + [Dihydrolipoyllysine-residue (2-methylpropanoyl)transferase] S-(2-methylbutanoyl)dihydrolipoyllysine (R03174, EC 2.3.1.168). Catalysed by 2-oxoisovalerate dehydrogenase E2 component (dihydrolipoyl transacylase): PTT_09348.
Lathosterol <=> 5alpha-Cholest-8-en-3beta-ol (R03353, EC 5.3.3.5). Catalysed by cholestenol Delta-isomerase: PTT_19437.
5'-Phosphoribosylglycinamide <=> 5'-Phosphoribosyl-N-formylglycinamide. 10-Formyltetrahydrofolate + 5'-Phosphoribosylglycinamide <=> Tetrahydrofolate + 5'-Phosphoribosyl-N-formylglycinamide (R04325, EC 2.1.2.2). Catalysed by phosphoribosylglycinamide formyltransferase: PTT_11515.
5'-Phosphoribosyl-N-formylglycinamide <=> 2-(Formamido)-N1-(5'-phosphoribosyl)acetamidine. ATP + 5'-Phosphoribosyl-N-formylglycinamide + L-Glutamine + H2O <=> ADP + Orthophosphate + 2-(Formamido)-N1-(5'-phosphoribosyl)acetamidine + L-Glutamate (R04463, EC 6.3.5.3). Catalysed by phosphoribosylformylglycinamidine synthase: PTT_12605.
1-(5-Phospho-D-ribosyl)-5-amino-4-imidazolecarboxylate <=> Aminoimidazole ribotide. 1-(5-Phospho-D-ribosyl)-5-amino-4-imidazolecarboxylate <=> Aminoimidazole ribotide + CO2 (R04209, EC 4.1.1.21). Catalysed by phosphoribosylaminoimidazole carboxylase: PTT_18788.
1-(5-Phospho-D-ribosyl)-5-amino-4-imidazolecarboxylate <=> 1-(5'-Phosphoribosyl)-5-amino-4-(N-succinocarboxamide)-imidazole. ATP + 1-(5-Phospho-D-ribosyl)-5-amino-4-imidazolecarboxylate + L-Aspartate <=> ADP + Orthophosphate + 1-(5'-Phosphoribosyl)-5-amino-4-(N-succinocarboxamide)-imidazole (R04591, EC 6.3.2.6). Catalysed by phosphoribosylaminoimidazole-succinocarboxamide synthase: PTT_11676.
1-(5'-Phosphoribosyl)-5-amino-4-(N-succinocarboxamide)-imidazole <=> 1-(5'-Phosphoribosyl)-5-amino-4-imidazolecarboxamide. 1-(5'-Phosphoribosyl)-5-amino-4-(N-succinocarboxamide)-imidazole <=> Fumarate + 1-(5'-Phosphoribosyl)-5-amino-4-imidazolecarboxamide (R04559, EC 4.3.2.2). Catalysed by adenylosuccinate lyase: PTT_09328.
1-(5'-Phosphoribosyl)-5-amino-4-imidazolecarboxamide <=> 1-(5'-Phosphoribosyl)-5-formamido-4-imidazolecarboxamide. 10-Formyltetrahydrofolate + 1-(5'-Phosphoribosyl)-5-amino-4-imidazolecarboxamide <=> Tetrahydrofolate + 1-(5'-Phosphoribosyl)-5-formamido-4-imidazolecarboxamide (R04560, EC 2.1.2.3). Catalysed by phosphoribosylaminoimidazolecarboxamide formyltransferase / IMP cyclohydrolase: PTT_08694.
(2S,3S)-3-Hydroxy-2-methylbutanoyl-CoA <=> 2-Methylbut-2-enoyl-CoA. (2S,3S)-3-Hydroxy-2-methylbutanoyl-CoA <=> 2-Methylbut-2-enoyl-CoA + H2O (R04204, EC 4.2.1.17). Catalysed by enoyl-CoA hydratase: PTT_07039, PTT_08706.
Homoisocitrate <=> (Z)-But-1-ene-1,2,4-tricarboxylate. Homoisocitrate <=> (Z)-But-1-ene-1,2,4-tricarboxylate + H2O (R04371, EC 4.2.1.36). Catalysed by homoaconitate hydratase: PTT_19520.
Lathosterol <=> 7-Dehydrocholesterol. Lathosterol + 2 Ferrocytochrome b5 + Oxygen + 2 H+ <=> 7-Dehydrocholesterol + 2 Ferricytochrome b5 + 2 H2O (R07215, EC 1.14.19.20). Catalysed by Delta7-sterol 5-desaturase: PTT_15444.
1,7-Dimethylxanthine <=> 1,7-Dimethyluric acid. 1,7-Dimethylxanthine + Oxygen + H2O <=> 1,7-Dimethyluric acid + Hydrogen peroxide (R07977, EC 1.17.3.2). Catalysed by xanthine dehydrogenase/oxidase: PTT_04424, PTT_07497.
Versiconol acetate <=> Versiconol. Versiconol acetate + H2O <=> Versiconol + Acetate (R10398, EC 3.1.1.94). Catalysed by versiconal hemiacetal acetate esterase: PTT_13757.
Very-long-chain (3R)-3-hydroxyacyl-CoA <=> Very-long-chain 3-oxoacyl-CoA. Very-long-chain (3R)-3-hydroxyacyl-CoA + NADP+ <=> Very-long-chain 3-oxoacyl-CoA + NADPH + H+ (R10826, EC 1.1.1.330). Catalysed by 17beta-estradiol 17-dehydrogenase / very-long-chain 3-oxoacyl-CoA reductase: PTT_14300.
Very-long-chain (3R)-3-hydroxyacyl-CoA <=> Very-long-chain trans-2,3-dehydroacyl-CoA. Very-long-chain (3R)-3-hydroxyacyl-CoA <=> Very-long-chain trans-2,3-dehydroacyl-CoA + H2O (R10827, EC 4.2.1.134). Catalysed by very-long-chain (3R)-3-hydroxyacyl-CoA dehydratase: PTT_07276, PTT_15392.
Very-long-chain trans-2,3-dehydroacyl-CoA <=> Very-long-chain acyl-CoA. Very-long-chain acyl-CoA + NADP+ <=> Very-long-chain trans-2,3-dehydroacyl-CoA + NADPH + H+ (R10828, EC 1.3.1.93). Catalysed by very-long-chain enoyl-CoA reductase: PTT_16464.
UDP-glucose <=> D-Glucose 1-phosphate. UTP + D-Glucose 1-phosphate <=> Diphosphate + UDP-glucose (R00289, EC 2.7.7.9). Catalysed by UTP--glucose-1-phosphate uridylyltransferase: PTT_07784.
UDP-glucose <=> Amylose. UDP-glucose + Amylose <=> UDP + Amylose (R00292, EC 2.4.1.11). Catalysed by glycogen synthase: PTT_15101; glycogenin: PTT_07198.
D-Fructose <=> D-Fructose 6-phosphate. ATP + D-Fructose <=> ADP + D-Fructose 6-phosphate (R00760, EC 2.7.1.1). Catalysed by hexokinase: PTT_00408, PTT_04454, PTT_09776, PTT_18777.
Sucrose <=> D-Fructose. Sucrose + H2O <=> D-Fructose + D-Glucose (R00801, EC 3.2.1.20, 3.2.1.26). Catalysed by alpha-glucosidase: PTT_10509, PTT_15395, PTT_17563, PTT_17739; beta-fructofuranosidase: PTT_10954, PTT_12617, PTT_19351.
UDP-glucose <=> alpha,alpha'-Trehalose 6-phosphate. UDP-glucose + alpha-D-Glucose 6-phosphate <=> UDP + alpha,alpha'-Trehalose 6-phosphate (R02737, EC 2.4.1.15). Catalysed by trehalose 6-phosphate synthase: PTT_12753; trehalose 6-phosphate synthase/phosphatase: PTT_07071.
alpha,alpha'-Trehalose 6-phosphate <=> alpha,alpha-Trehalose. alpha,alpha'-Trehalose 6-phosphate + H2O <=> alpha,alpha-Trehalose + Orthophosphate (R02778, EC 3.1.3.12). Catalysed by trehalose 6-phosphate synthase/phosphatase: PTT_07071.
(S)-3-Methyl-2-oxopentanoic acid + Enzyme N6-(lipoyl)lysine <=> [Dihydrolipoyllysine-residue (2-methylpropanoyl)transferase] S-(2-methylbutanoyl)dihydrolipoyllysine + CO2 (R04225, EC 1.2.4.4). Catalysed by 2-oxoisovalerate dehydrogenase E1 component subunit alpha: PTT_01849; 2-oxoisovalerate dehydrogenase E1 component subunit beta: PTT_13322.
Prephytoene diphosphate <=> all-trans-Phytoene + Diphosphate (R07270, EC 2.5.1.32). Catalysed by 15-cis-phytoene synthase / lycopene beta-cyclase: PTT_09938.
Episterol + 2 Ferrocytochrome b5 + Oxygen + 2 H+ <=> 5,7,24(28)-Ergostatrienol + 2 Ferricytochrome b5 + 2 H2O (R07505). Catalysed by Delta7-sterol 5-desaturase: PTT_15444.
Enzyme N6-(dihydrolipoyl)lysine + NAD+ <=> Enzyme N6-(lipoyl)lysine + NADH + H+ (R07618, EC 1.8.1.4). Catalysed by dihydrolipoyl dehydrogenase: PTT_17931.

[Other genes on the map]
PTT_12393: hypothetical protein [K01568; EC 4.1.1.1]
PTT_16162: hypothetical protein [K01568; EC 4.1.1.1]
PTT_08491: hypothetical protein [K20247; EC 4.4.1.36]
PTT_17138: trehalose 6-phosphate synthase complex regulatory subunit [K22337]

Name of this pathway: Biosynthesis of secondary metabolites - Pyrenophora teres
KEGG pathway pte01110

[Modules complete in this genome]
Valine/isoleucine biosynthesis, pyruvate => valine / 2-oxobutanoate => isoleucine (M00019)
Shikimate pathway, phosphoenolpyruvate + erythrose-4P => chorismate (M00022)
Phenylalanine biosynthesis, chorismate => phenylpyruvate => phenylalanine (M00024)
C10-C20 isoprenoid biosynthesis, non-plant eukaryotes (M00367)
Histidine biosynthesis, PRPP => histidine (M00026)
Glyoxylate cycle (M00012)
Ergocalciferol biosynthesis, FPP => ergosterol/ergocalciferol (M00102)
Threonine biosynthesis, aspartate => homoserine => threonine (M00018)
C5 isoprenoid biosynthesis, mevalonate pathway (M00095)
Lycopene biosynthesis, geranylgeranyl-PP => lycopene (M00097)
Leucine biosynthesis, 2-oxoisovalerate => 2-oxoisocaproate (M00432)
Heme biosynthesis, animals and fungi, glycine => heme (M00868)
Ergothioneine biosynthesis, fungi, histidine => ergothioneine (M01061)
Ferricrocin biosynthesis, ornithine => ferricrocin (M01070)
Neurosporaxanthin biosynthesis, fungi, lycopene => neurosporaxanthin (M01042)

[Related pathways]
Glycolysis / Gluconeogenesis; Citrate cycle (TCA cycle); Pentose phosphate pathway; Ascorbate and aldarate metabolism; Cutin, suberine and wax biosynthesis; Steroid biosynthesis; Ubiquinone and other terpenoid-quinone biosynthesis; Arginine biosynthesis; Purine metabolism; Caffeine metabolism; Alanine, aspartate and glutamate metabolism; Aflatoxin biosynthesis; Glycine, serine and threonine metabolism; Monobactam biosynthesis; Cysteine and methionine metabolism; Valine, leucine and isoleucine degradation; Valine, leucine and isoleucine biosynthesis; Lysine biosynthesis; Carbapenem biosynthesis; Histidine metabolism; Tryptophan metabolism; Phenylalanine, tyrosine and tryptophan biosynthesis; Phosphonate and phosphinate metabolism; Cyanoamino acid metabolism; Starch and sucrose metabolism; Glycerophospholipid metabolism; alpha-Linolenic acid metabolism; Glyoxylate and dicarboxylate metabolism; Butanoate metabolism; Riboflavin metabolism; Pantothenate and CoA biosynthesis; Porphyrin metabolism; Terpenoid backbone biosynthesis; Diterpenoid biosynthesis; Carotenoid biosynthesis; Sesquiterpenoid and triterpenoid biosynthesis; Biosynthesis of various plant secondary metabolites
